Microcystis_aeruginosa_PCC_9701_net_KBase_model (jackmeersman/ComputationalBiologyResearch): Nicotinate and nicotinamide metabolism
Organism: Microcystis aeruginosa PCC 9701
13 reactions and 14 genes.
The model file names no subsystems; reactions are grouped by the subsystem or pathway that their identifiers have in BiGG, VMH, KEGG or MetaCyc, so a group may be only a fragment of its pathway.

1. NADPH:NAD+ oxidoreductase (B-specific), EC 1.6.1.1, 1.6.1.2, 1.6.1.3
   NAD + NADPH <-> NADH + NADP  (cytosol_0)
   Genes: ((kb|g.27461.CDS.3973 or kb|g.27461.CDS.4942)) or ((kb|g.27461.CDS.4791))

2. ATP:NAD+ 2'-phosphotransferase, EC 2.7.1.23
   ATP + NAD <-> NADP + ADP + H+  (cytosol_0)
   Genes: kb|g.27461.CDS.173 or kb|g.27461.CDS.2122

3. L aspartate oxygen oxidoreductase, EC 1.4.3.16
   O2 + L-Aspartate -> H2O2 + H+ + Iminoaspartate  (cytosol_0)
   Genes: kb|g.27461.CDS.451

4. glycerone phosphate iminosuccinate alkyltransferase cyclizing, EC 2.5.1.72
   Glycerone-phosphate + Iminoaspartate -> 2 H2O + Phosphate + Quinolinate  (cytosol_0)
   Genes: kb|g.27461.CDS.3877

5. Nicotinate nucleotide pyrophosphate phosphoribosyltransferase carboxylating, EC 2.4.2.19
   H+ + PRPP + Quinolinate -> CO2 + PPi + Nicotinate ribonucleotide  (cytosol_0)
   Genes: kb|g.27461.CDS.447

6. Nicotinate D-ribonucleotide phosphohydrolase, EC 3.1.3.5
   H2O + Nicotinate ribonucleotide -> Phosphate + Nicotinate D-ribonucleoside  (cytosol_0)
   Genes: kb|g.27461.CDS.4900

7. ATP:nicotinamide-nucleotide adenylyltransferase, EC 2.7.7.1, 2.7.7.18
   ATP + Nicotinate ribonucleotide <-> PPi + Deamido-NAD  (cytosol_0)
   Genes: ((kb|g.27461.CDS.2761)) or ((kb|g.27461.CDS.309 or kb|g.27461.CDS.1162)) or ((kb|g.27461.CDS.2761))

8. Deamido-NAD+:L-glutamine amido-ligase (AMP-forming), EC 6.3.5.1
   H2O + ATP + L-Glutamine + Deamido-NAD -> NAD + PPi + AMP + L-Glutamate + 2 H+  (cytosol_0)
   Genes: kb|g.27461.CDS.2537

9. deamido NAD ammonia ligase AMP forming, EC 6.3.1.5, 6.3.5.1
   ATP + NH3 + Deamido-NAD -> NAD + PPi + AMP + 2 H+  (cytosol_0)
   Genes: kb|g.27461.CDS.2537

10. Nicotinate D ribonucleotide diphosphate phosphoribosyltransferase, EC 2.4.2.11
   Niacin + PRPP -> PPi + Nicotinate ribonucleotide  (cytosol_0)
   Genes: unknown gene

11. Nicotinamide ribonucleotide phosphohydrolase, EC 3.1.3.5
   H2O + Nicotinamide ribonucleotide -> Phosphate + N-Ribosylnicotinamide  (cytosol_0)
   Genes: kb|g.27461.CDS.4900

12. ATP:N-ribosylnicotinamide 5'-phosphotransferase, EC 2.7.1.22
   ATP + N-Ribosylnicotinamide <-> ADP + H+ + Nicotinamide ribonucleotide  (cytosol_0)
   Genes: kb|g.27461.CDS.368

13. ATP:nicotinamide-nucleotide adenylyltransferase, EC 2.7.7.1, 2.7.7.18
   ATP + Nicotinamide ribonucleotide <-> NAD + PPi  (cytosol_0)
   Genes: ((kb|g.27461.CDS.1162 or kb|g.27461.CDS.309)) or ((kb|g.27461.CDS.2761))

Genes: kb|g.27461.CDS.3877, kb|g.27461.CDS.4900, kb|g.27461.CDS.2537, kb|g.27461.CDS.447, kb|g.27461.CDS.2761, kb|g.27461.CDS.309, kb|g.27461.CDS.1162, kb|g.27461.CDS.3973, kb|g.27461.CDS.4942, kb|g.27461.CDS.4791, kb|g.27461.CDS.368, kb|g.27461.CDS.173, kb|g.27461.CDS.2122, kb|g.27461.CDS.451